Pathway: Teichoic acid biosynthesis - Methylomonas sp. DH-1
KEGG pathway mdh00552
Organism: Methylomonas sp. DH-1 (Prokaryotes > Bacteria > other Gammaproteobacteria > Methylomonas)
The steps and any description are KEGG's general ones. This genome's genes are matched to them by orthology.
Only part of this genome's gene assignments is listed here.
Class: Metabolism > Glycan biosynthesis and metabolism

Reactions:
di-trans,poly-cis-Undecaprenyl diphosphate => di-trans,poly-cis-Undecaprenyl phosphate. di-trans,poly-cis-Undecaprenyl diphosphate + H2O <=> di-trans,poly-cis-Undecaprenyl phosphate + Orthophosphate (R05627, EC 3.6.1.27). Catalysed by undecaprenyl-diphosphatase: AYM39_00995.
